Pantothenate and CoA biosynthesis in alpha proteobacterium HIMB5
Subsystem of Path2Models BMID000000142734, a genome-scale metabolic model of alpha proteobacterium HIMB5. It holds 17 reactions and 13 genes.
The model assigns no subsystems; reactions are grouped by the KEGG pathway of their KEGG reaction, so a group may be only a fragment of its pathway. Arrows are two-way because the pipeline did not curate directions.

1. pyruvate:pyruvate acetaldehydetransferase (decarboxylating) (MNXR392_i), EC 2.2.1.6, 4.1.3.18
   H(+) + 2 pyruvate <=> CO(2) + 2-acetyllactate  (intracellular)
   Genes: HIMB5_00010230 or HIMB5_00010240

2. 2,3-Dihydroxy-3-methylbutanoate:NADP+ oxidoreductase (isomerizing) (MNXR3145_i), EC 1.1.1.86
   H(+) + 2-acetyllactate + NADPH <=> NADP(+) + 2,3-dihydroxy-3-methylbutanoate  (intracellular)
   Genes: HIMB5_00010220

3. 2,3-Dihydroxy-3-methylbutanoate hydro-lyase (MNXR1535_i), EC 4.2.1.9
   2,3-dihydroxy-3-methylbutanoate <=> H2O + 3-methyl-2-oxobutanoate  (intracellular)
   Genes: HIMB5_00003660 or HIMB5_00006080

4. L-Valine:2-oxoglutarate aminotransferase (MNXR32586_i), EC 2.6.1.42, 2.6.1.6
   3-methyl-2-oxobutanoate + L-glutamate <=> L-valine zwitterion + 2-oxoglutarate  (intracellular)
   Genes: HIMB5_00001670

5. 5,10-Methylenetetrahydrofolate:3-methyl-2-oxobutanoate hydroxymethyltransferase (MNXR3626_i), EC 2.1.2.11
   (6R)-5,10-methylenetetrahydrofolate + H2O + 3-methyl-2-oxobutanoate <=> (6S)-5,6,7,8-tetrahydrofolate + 2-dehydropantoate  (intracellular)
   Genes: HIMB5_00002450

6. N-[(R)-4'-Phosphopantothenoyl]-L-cysteine carboxy-lyase (MNXR4382_i), EC 4.1.1.36
   H(+) + N-[(R)-4-phosphonatopantothenoyl]-L-cysteinate <=> CO(2) + D-pantetheine 4'-phosphate  (intracellular)
   Genes: HIMB5_00013120

7. ATP:pantothenate 4'-phosphotransferase (MNXR5843_i), EC 2.7.1.33, 2.7.1.34
   H(+) + D-pantetheine 4'-phosphate + ADP <=> pantetheine + ATP  (intracellular)
   Genes: HIMB5_00005560

8. ATP:pantetheine-4'-phosphate adenylyltransferase (MNXR4514_i), EC 2.7.7.3
   H(+) + ATP + D-pantetheine 4'-phosphate <=> diphosphate(3-) + 3'-dephospho-CoA(2-)  (intracellular)
   Genes: HIMB5_00006430

9. ATP:dephospho-CoA 3'-phosphotransferase (MNXR1772_i), EC 2.7.1.24
   H(+) + CoA + ADP <=> ATP + 3'-dephospho-CoA(2-)  (intracellular)
   Genes: HIMB5_00013760

10. Dephospho-CoA nucleotidohydrolase (MNXR1773_i), EC 3.6.1.9
   H2O + 3'-dephospho-CoA(2-) <=> 2 H(+) + AMP + D-pantetheine 4'-phosphate  (intracellular)
   Genes: HIMB5_00006430

11. (R)-Pantoate:beta-alanine ligase (AMP-forming) (MNXR4088_i), EC 6.3.2.1
   H(+) + diphosphate(3-) + AMP + (R)-pantothenate <=> beta-alanine zwitterion + ATP + (R)-pantoate  (intracellular)
   Genes: HIMB5_00007430

12. Pantothenate amidohydrolase (MNXR6078_i), EC 3.5.1.22
   H2O + (R)-pantothenate <=> beta-alanine zwitterion + (R)-pantoate  (intracellular)
   Genes: HIMB5_00007430

13. (R)-4'-Phosphopantothenate:L-cysteine ligase (MNXR4401_i), EC 6.3.2.5
   H(+) + diphosphate(3-) + AMP + N-[(R)-4-phosphonatopantothenoyl]-L-cysteinate <=> ATP + (R)-4'-phosphopantothenate + L-cysteine zwitterion  (intracellular)
   Genes: HIMB5_00013120

14. (R)-4'-Phosphopantothenate:L-cysteine ligase (MNXR4400_i), EC 6.3.2.5
   (R)-4'-phosphopantothenate + L-cysteine zwitterion + CTP(3-) <=> H(+) + diphosphate(3-) + CMP + N-[(R)-4-phosphonatopantothenoyl]-L-cysteinate  (intracellular)
   Genes: HIMB5_00013120

15. ATP:pantothenate 4'-phosphotransferase (MNXR15661_i), EC 2.7.1.33
   H(+) + N-[(R)-4-phosphonatopantothenoyl]-L-cysteinate + ADP <=> ATP + N-[(R)-pantothenoyl]-L-cysteinate  (intracellular)
   Genes: HIMB5_00005560

16. ATP:pantothenate 4'-phosphotransferase (MNXR4362_i), EC 2.7.1.33
   H(+) + (R)-4'-phosphopantothenate + ADP <=> ATP + (R)-pantothenate  (intracellular)
   Genes: HIMB5_00005560

17. CoA:apo-[acyl-carrier-protein] pantetheinephosphotransferase (MNXR35618_i), EC 2.7.8.-, 2.7.8.7
   CoA + apo-[acyl-carrier protein] <=> adenosine 3',5'-bisphosphate + holo-[acyl-carrier protein]  (intracellular)
   Genes: HIMB5_00007130

Genes: HIMB5_00001670, HIMB5_00003660, HIMB5_00006080, HIMB5_00010230, HIMB5_00010240, HIMB5_00007430, HIMB5_00013760, HIMB5_00007130, HIMB5_00005560, HIMB5_00013120, HIMB5_00002450, HIMB5_00010220, HIMB5_00006430